Exchange and demand reactions in Caenorhabditis elegans
Subsystem of iCEL1314 (mxl6w94/C.elegans-longevity-simulation), a genome-scale metabolic model of Caenorhabditis elegans. It holds 423 reactions.

Boundary reactions, extracellular space, leaves the system: Nicotinate; Ascaroside 5; Beta cyanoalanine; Bilirubin; Platelet-activating factor; phosphatidylglycerol; Ethanolamine phosphate; Orotate; Inosine; D-Glyceraldehyde; D-Galactose; Oxidized glutathione; D-Ribose; L-Leucine; Fumarate; "5,6-Dihydrothymine"; cAMP; Adenosine; D-Glycerate 2-phosphate; 3-Hydroxyanthranilate; 3-Hydroxy-2-methylpropanoate; sedoheptulose; Dodecanoate (n-C12:0); w-hydroxyl leukotriene B4; Maltose; "3alpha,7alpha,12alpha-Trihydroxy-5beta-cholestanoate"; 7alpha-Hydroxycholest-4-en-3-one; Thymine; D-Glucosamine 6-phosphate; "3,4-Dihydroxy-L-phenylalanine"; Random peptide (special aminoacid carrier); Spermine; Ascaroside 2; Methanol; D-Alanine; myo-Inositol; Putrescine; L-Histidine; 4-Hydroxy-2-quinolinecarboxylic acid; Trehalose; Aminoacetone; monoacylglycerol 2; 2-Hydroxybutyrate; Deoxyguanosine; 25-Hydroxycholesterol; Ascaroside 18; 3-mercaptolactate-cysteine disulfide; phospholipid component of E. coli diet; Cys-Gly; Xanthurenic acid; Xanthine; Guanosine; N-Carbamoyl-L-aspartate; "7alpha,12alpha-Dihydroxycholest-4-en-3-one"; 3-Hydroxypropanoate; 7alpha-Hydroxy-3-oxo-4-cholestenoate; "D-Fructose 1,6-bisphosphate"; Xanthosine 5'-phosphate; Phenylpyruvate; N-Formimidoyl-L-glutamate; N2-Acetyl-L-ornithine; Histamine; 5-Oxoproline; 3-Methylimidazoleacetic acid; D-Fructose; "5-Hydroperoxy-6-trans-8,11,14-cis-eicosatetraenoate"; Glycolaldehyde; Hypoxanthine; 1-Acyl-sn-glycero-3-phosphoserine; Methylglyoxal; 4-Hydroxybenzoate; Ascaroside 7; "5,6-dihydrouracil"; Tryptamine; Prostaglandin H2; triacylglycerol; Selenate; 4-Hydroxyphenylacetate; 5-Hydroxy-L-tryptophan; Molybdate; dCMP; potassium; N-Carbamoyl-beta-alanine; 3-(4-Hydroxyphenyl)pyruvate; 3-Phospho-D-glycerate; Phosphatidylserine; taurocholic acid; Ethanol; N-Methylhistamine; Uridine; "7-alpha,25-Dihydroxycholesterol"; Succinic semialdehyde; beta-Alanine; Sulfite; L-Cysteine; Glycerol 3-phosphate; Iodide; L-Arabinose; D-Gluconate; Superoxide anion; Riboflavin; Ascaroside 10; Ascaroside 1; Ascaroside 3; Pyridoxal; Thiamin; Xylitol; Phenethylamine; Selenomethionine; (S)-3-Methyl-2-oxopentanoate; sn-Glycero-3-phosphocholine; Ornithine; UTP; Phosphoenolpyruvate; L-Methionine; L-Ascorbate; L-Phenylalanine; L-Tryptophan; Stachyose; Orotidine 5'-phosphate; Leukotriene A4; Vaccenic acid; Melibiose; Quinolinate; Sucrose; L-Tyrosine; ITP; Urate; Glycine betaine; Hexadecanoate (n-C16:0); DNA component of bacterial diet; Taurine; Guanine; Lactose; KDO(2)-lipid (A); Outer section of lipopolysaccharide (bacteria); Deoxycytidine; octadecanoate (n-C18:0); Lipopolysaccharide (bacteria); 3-Ureidoisobutyrate; L-Isoleucine; Urea; Acetaldehyde; gamma-L-Glutamyl-L-cysteine; L-Glutamine; L-Serine; Formaldehyde; FMN; L-Arginine; Thiamine diphosphate.

Boundary reactions, extracellular space, leaves the system: linoleic acid (all cis C18:2) n-6; 5-Methylthioadenosine; 5-Hydroxyindoleacetate; N-Acetyl-D-galactosamine; S-Adenosylmethioninamine; (S)-3-Hydroxybutanoate; Dopamine; D-Aspartate; 27-Hydroxycholesterol; Spermidine; Tetrahydrobiopterin; L-Valine; D-Xylose; Cholesterol; L-Lactate; Cellobiose; Ethanolamine; L-Threonine; Retinol; Cytidine; Chloride; Prostaglandin D2; Cholate; Reduced glutathione; "Adenosine 3',5'-bisphosphate"; Sulfate; Formate; Fe2+; Fe3+; Leukotriene B4; L-Carnitine; enol-Phenylpyruvate; Dehydroascorbate; 2-Oxobutanoate; Anthranilate; 4-Methyl-2-oxopentanoate; Uracil; (R)-Pantothenate; D-Glucuronate; Adenosylcobalamin; Glyoxylate; L-Aspartate; L-Lysine; Succinate; L-Alanine; Hexanoyl-CoA (n-C6:0CoA); Bilirubin beta-diglucuronide; 1-Methylnicotinamide; Sodium; Deoxyribose; Cardiolipin (bacteria); 1-Acyl-sn-glycero-3-phosphoglycerol; N6,N6,N6-Trimethyl-L-lysine; arachidonic acid; Ammonium; Cob(I)alamin; CO2; dTTP; D-Glucosamine; L-Kynurenine; NMN; Homogentisate; 2-Oxoadipate; S-Adenosyl-L-methionine; Pyridoxal 5'-phosphate; L-Cysteate; Acetate; Protoheme; D-Glucose; Glycine; Deoxyuridine; Adenine; hydroxide ion; 3-Methyl-2-oxobutanoate; N-Acetyl-D-glucosamine; L-Malate; L-Proline; Deoxyinosine; glycocholate; Lysophosphatidylcholine; Thymidine; Phosphatidylethanolamine; 4-Aminobutanoate; 5-Methyltetrahydrofolate; Phosphatidylserine (bacteria); glycogen; R total 2 position; Pyridoxamine; Testosterone; L-Arabinitol; AMP; S-Adenosyl-L-homocysteine; Pyruvate; L-Glutamate; 2-Oxoglutarate; Hydrogen peroxide; Phosphatidylcholine; L-Asparagine; Nicotinamide; Citrate; D-Mannose; 2-Hydroxyphenylacetate; 3-4-Dihydroxyphenylacetate; "6,7-Dihydrobiopterin"; Ubiquinone-8; Thiosulfate; Bicarbonate; 1-Alkyl-2-lyso-sn-glycero-3-phosphocholine; Octopamine; retinoyl glucuronide; ADPribose; Soluble pool in bacterial diet; "3',5'-Cyclic GMP"; alpha-Ketoglutaramate; Flavin adenine dinucleotide oxidized; Peptide; Urocanate; Serotonin; IMP; 4-Acetamidobutanoate; Glycolate; Propionate (n-C3:0); R total; Acetoacetate; UDP-D-glucuronate; Xanthosine; Histone-L-Lysine; Androsterone; L-sulfolactate; beta-Carotene; (S)-2-Hydroxyglutarate; D-Lactate; "3,5-Diiodo-L-tyrosine"; Retinal; "5,10-Methylenetetrahydrofolate"; Indole-3-acetate; L-2-Aminoadipate; Tyramine; Hydrogen cyanide; ATP; Deoxyadenosine; D-Sorbitol; L-Allo-threonine; Phosphatidylinositol; Selenite; Thiocyanate; D-3-Amino-isobutanoate; Acetylcholine; "7-alpha,27-Dihydroxycholesterol"; 5alpha-Dihydrotestosterone.

Boundary reactions, extracellular space, leaves the system: L-3-Amino-isobutanoate; androsterone glucuronide; RNA component of bacterial diet; Protein component of bacterial diet; Peptidoglycan subunit of bacteria; Phosphatidylethanolamine (bacteria); Phosphatidylglycerol (bacteria); trimethylamine; D-Glucarate; trans-4-Hydroxycinnamate; Prostaglandin E2; Propylene glycol; Selenocysteine; Choline phosphate; sphingosylphosphorylcholine; Ceramide 1-phosphate; Sphingomyelin; Sphinganine; Galactitol; Sphinganine 1-phosphate; tetradecanoate (n-C14:0); "5,6,7,8-Tetrahydrofolate"; Nicotinate D-ribonucleotide; 4-Trimethylammoniobutanoate; Procollagen 5-hydroxy-L-lysine; 2-Phenylacetamide; Peptidyl-L-lysine; Dihydroxyacetone phosphate; Folate; 5-Formyltetrahydrofolate; Pyridoxine; Retinoate; 5-Amino-1-(5-Phospho-D-ribosyl)imidazole-4-carboxamide; Isocitrate; Sphingosine 1-phosphate; Sphingosine; glucocerebroside; galactosyl glucosyl ceramide; globoside; Choline; Glycerol; O-Acetyl-L-serine.

Boundary reactions, cytosol, leaves the system: cis-11,12-methyleneoctadecanoic acid; cis-9,10-methylenehexadecanoic acid; Palmitoleic acid; Spermine; Spermidine; L-Ascorbate; Phytochelatin; Flavin adenine dinucleotide oxidized; Adenylated molybdopterin; Methylselenol; Retinal; cis-9-retinal; poly adp ribose; triacylglycerol; Glycogen; Trehalose; Peptide 2-(3-carboxy-3-aminopropyl)-L-histidine; Peptide diphthine; Eumelanin; Thiamine diphosphate; 2-Phosphoglycolate; Fe3+; Pyridoxal 5'-phosphate; Fe2+; Histone N6-acetyl-L-lysine; Histone-L-Lysine; "D-Fructose 2,6-bisphosphate"; Histone N6,N6,N6-trimethyl-L-lysine; proton (pumped); ITP; 20-Hydroxyeicosatetraenoic acid; Histone N6,N6-dimethyl-L-lysine; gamma-Glutamyl-beta-cyanoalanine; {[galactosyl-(1,4)-N-Acetyl-glucosaminyl-(1,2)-mannosyl-(1,3)-],[N-acetyl-glucosaminyl-(1,2)-mannosyl-(1,6)-]mannosyl-(1,4)-N-acetyl-glucosaminyl-(1,4)-[fucosyl-(1,6)]-N-acetyl-glucosaminyl}asparagine; UDP-D-xylose; UDP-4-keto-6-deoxy-D-glucose; 7alpha,25-Dihydroxy-4-cholesten-3-one; Dihydroneopterin; Dolichol phosphate; 11,12-DHET; Prostaglandin E2; Prostaglandin D2; 2-Acyl-1-(1-alkenyl)-sn-glycero-3-phosphate; 1-Alkenyl-2-acylglycerol; 1-(1-Alkenyl)-sn-glycerol; w-hydroxyl leukotriene B4; Forssman hapten; "1D-myo-Inositol 1,3,4,5,6-pentakisphosphate"; "1D-myo-Inositol 1,3,4-trisphosphate"; D-glucosaminylphosphatidylinositol; "3,5-Diiodo-L-tyrosine"; 5-Hydroxyeicosatetraenoate; 5-L-Glutamyl-taurine; phosphatidylinositol-3,4-bisphosphate; 1-Phosphatidyl-1D-myo-inositol 3-phosphate; 11-cis-Retinyl palmitate; Retinyl palminate; heptaglutamyl folate (THF); Coenzyme A; Cinnavalininate; Quinolinate; Tryptamine; 4-Hydroxy-2-quinolinecarboxylic acid; "6,7-Dihydrobiopterin"; Histone N6-methyl-L-lysine; L-Fucose; L-Arginine phosphate.

Boundary reactions, mitochondria, leaves the system: Ubiquinone; Flavin adenine dinucleotide oxidized; Thiamine diphosphate; Adenosylcobalamin; heme A; heme O; Rhodoquinone-9; Cob(I)alamin; heptaglutamyl folate (THF).

Boundary reactions, extracellular space, both ways: H2O; Bacteria in diet; H+; O2; Phosphate.